One subsystem of AGORA2 Streptococcus mutans SA41, a genome-scale metabolic model of Streptococcus mutans SA41, version 2.01: 6 reactions and 10 genes.

reaction | equation | compartment | EC | gene rule | PMID
D-Glyceraldehyde 3-phosphate phosphatase | L-arginine + Glyceraldehyde 3-phosphate <=> H+ + L-N2-(2-Carboxyethyl)arginine + phosphate | cytosol | - | SMU104_RS05910 or WP_002266946.1 or WP_002266964.1 or SMU104_RS06115 | -
Carboxylic Acid Dissociation | CO2 + H2O <=> H+ + Bicarbonate | cytosol | 4.2.1.1 | (WP_002266629.1 or SMU104_RS02725 or SMU104_RS09160) or WP_002262519.1 | -
alcohol:NAD+ oxidoreductase | 2-Hydroxymethylnaphthalene + NAD+ <=> 2-Naphthaldehyde + H+ + NADH | cytosol | - | SMU104_RS01200 or SMU104_RS01005 | -
alcohol:NAD+ oxidoreductase | 1-Hydroxymethylnaphthalene + NAD+ <=> 1-Naphthaldehyde + H+ + NADH | cytosol | - | SMU104_RS01005 or SMU104_RS01200 | -
primary_alcohol:NAD+ oxidoreductase | Primary alcohol + NAD+ <=> Aldehyde + H+ + NADH | cytosol | - | SMU104_RS01200 or SMU104_RS01005 | -
Secondary_alcohol:NAD+ oxidoreductase | Secondary alcohol + NAD+ <=> H+ + Ketone + NADH | cytosol | - | SMU104_RS01200 or SMU104_RS01005 | -

Genes: SMU104_RS05910, WP_002266946.1, WP_002266964.1, SMU104_RS06115, WP_002266629.1, SMU104_RS02725, SMU104_RS09160, WP_002262519.1, SMU104_RS01200, SMU104_RS01005

Subsystem: Miscellaneous